AGORA2 Escherichia coli 2875150: Toluene degradation
Organism: Escherichia coli 2875150
4 reactions and 4 genes.

1. (3S)-3-Hydroxyacyl-CoA:NAD+ oxidoreductase (3HACOAOR)
   (Hydroxymethylphenyl)succinyl-CoA + NAD+ <=> Benzoylsuccinyl-CoA + H+ + NADH  (cytosol)
   Genes: EC2875150_RS03085 or EC2875150_RS10165

2. 3-Methylbenzaldehyde: NADP+ Oxidoreductase (3MBALDOR)
   3-Methylbenzaldehyde + H2O + NADP+ <=> 2 H+ + m-toluate + NADPH  (cytosol)
   Genes: WP_001405784.1

3. benzaldehyde:NADP+ oxidoreductase (BZALDOR)
   Benzaldehyde + H2O + NADP+ <=> benzoate + 2 H+ + NADPH  (cytosol)
   Genes: WP_001405784.1

4. 4-Carboxymethyl-4-methylbut-2-en-1,4-olide methylmutase (CMMBMM)
   4-Methylmuconolactone <=> 3-Methylmuconolactone  (cytosol)
   Genes: WP_001295318.1